# Cardiolipin Biosynthesis CL(i-14:0/i-14:0/a-15:0/i-16:0)[rac] (SMP0505124)

Organism: Mus musculus
Category: Metabolite Pathway / Metabolic

## Description
Cardiolipin (CL) is an important component of the inner mitochondrial membrane where it constitutes about 20% of the total lipid composition. It is essential for the optimal function of numerous enzymes that are involved in mitochondrial energy metabolism (Wikipedia). Cardiolipin biosynthesis occurs mainly in the mitochondria, but there also exists an alternative synthesis route for CDP-diacylglycerol that takes place in the endoplasmic reticulum. This second route may supplement this pathway. All membrane-localized enzymes are coloured dark green in the image. First, dihydroxyacetone phosphate (or glycerone phosphate) from glycolysis is used by the cytosolic enzyme glycerol-3-phosphate dehydrogenase [NAD(+)] to synthesize sn-glycerol 3-phosphate. Second, the mitochondrial outer membrane enzyme glycerol-3-phosphate acyltransferase esterifies an acyl-group to the sn-1 position of sn-glycerol 3-phosphate to form 1-acyl-sn-glycerol 3-phosphate (lysophosphatidic acid or LPA). Third, the enzyme 1-acyl-sn-glycerol-3-phosphate acyltransferase converts LPA into phosphatidic acid (PA or 1,2-diacyl-sn-glycerol 3-phosphate) by esterifying an acyl-group to the sn-2 position of the glycerol backbone. PA is then transferred to the inner mitochondrial membrane to continue cardiolipin synthesis. Fourth, magnesium-dependent phosphatidate cytidylyltransferase catalyzes the conversion of PA into CDP-diacylglycerol. Fifth, CDP-diacylglycerol--glycerol-3-phosphate 3-phosphatidyltransferase synthesizes phosphatidylglycerophosphate (PGP). Sixth, phosphatidylglycerophosphatase and protein-tyrosine phosphatase dephosphorylates PGP to form phosphatidylglycerol (PG). Last, cardiolipin synthase catalyzes the synthesis of cardiolipin by transferring a phosphatidyl group from a second CDP-diacylglycerol to PG. It requires a divalent metal cation cofactor.

## References
PMID 3027100, PMID 3755721, PMID 3015943, PMID 1721057, PMID 16682971, PMID 16141072